Bacterial invasion of epithelial cells - Staphylococcus aureus subsp. aureus USA300_TCH1516 (CA-MRSA)
KEGG pathway sax05100
Organism: Staphylococcus aureus subsp. aureus USA300_TCH1516 (CA-MRSA) (Prokaryotes > Bacteria > Bacilli > Staphylococcus)
Genes are placed on KEGG's reference pathway by orthology. The organism may not use every step.
Class: Human Diseases > Infectious disease: bacterial

Many pathogenic bacteria can invade phagocytic and non-phagocytic cells and colonize them intracellularly, then become disseminated to other cells. Invasive bacteria induce their own uptake by non-phagocytic host cells (e.g. epithelial cells) using two mechanisms referred to as zipper model and trigger model. Listeria, Staphylococcus, Streptococcus, and Yersinia are examples of bacteria that enter using the zipper model. These bacteria express proteins on their surfaces that interact with cellular receptors, initiating signalling cascades that result in close apposition of the cellular membrane around the entering bacteria. Shigella and Salmonella are the examples of bacteria entering cells using the trigger model. These bacteria use type III secretion systems to inject protein effectors that interact with the actin cytoskeleton.

## Genes
* fnbA (USA300HOU_2491): fibronectin-binding protein A [K13732]
* fnbB (USA300HOU_2490): fibronectin-binding protein B [K13733]
